A KEGG organism pathway
Organism: Acinetobacter haemolyticus (Prokaryotes > Bacteria > other Gammaproteobacteria > Acinetobacter) (part 2 of 2)
The steps and any description are KEGG's general ones. This genome's genes are matched to them by orthology.

Further reactions:
Acetyl-CoA <=> Malonyl-CoA. ATP + Acetyl-CoA + HCO3- <=> ADP + Orthophosphate + Malonyl-CoA (R00742, EC 6.4.1.2). Catalysed by acetyl-CoA carboxylase, biotin carboxylase subunit: AHTJS_07200; acetyl-CoA carboxylase carboxyl transferase subunit alpha: AHTJS_13045; acetyl-CoA carboxylase carboxyl transferase subunit beta: AHTJS_03115; acetyl-CoA carboxylase biotin carboxyl carrier protein: AHTJS_07205; acetyl-CoA/propionyl-CoA/long-chain acyl-CoA carboxylase, biotin carboxylase, biotin carboxyl carrier protein: AHTJS_06490.
Acetate <=> Acetyl-CoA. ATP + Acetate + CoA <=> AMP + Diphosphate + Acetyl-CoA (R00235, EC 6.2.1.1). Catalysed by acetyl-CoA synthetase: AHTJS_00850, AHTJS_16240.
Propanoyl-CoA + Acetyl-CoA <=> 2-Methylacetoacetyl-CoA. Propanoyl-CoA + Acetyl-CoA <=> CoA + 2-Methylacetoacetyl-CoA (R00927, EC 2.3.1.16). Catalysed by acetyl-CoA acyltransferase: fadA.
Acetaldehyde <=> Acetate. Acetaldehyde + NADP+ + H2O <=> Acetate + NADPH + H+ (R00711, EC 1.2.1.-). Catalysed by aldehyde dehydrogenase: AHTJS_11735.
Malonyl-CoA <=> Dodecanoyl-[acyl-carrier protein]. Malonyl-CoA + Acetyl-CoA <=> Dodecanoyl-[acyl-carrier protein] (R11671). Catalysed by 3-oxoacyl-[acyl-carrier protein] reductase: AHTJS_06800, AHTJS_12210; enoyl-[acyl-carrier protein] reductase I: AHTJS_13870; [acyl-carrier-protein] S-malonyltransferase: AHTJS_12215.
L-Aspartate <=> Oxaloacetate. L-Aspartate + 2-Oxoglutarate <=> Oxaloacetate + L-Glutamate (R00355, EC 2.6.1.1). Catalysed by aspartate aminotransferase: AHTJS_04945.
Pyruvate <=> Phosphoenolpyruvate. ATP + Pyruvate + H2O <=> AMP + Phosphoenolpyruvate + Orthophosphate (R00199, EC 2.7.9.2). Catalysed by pyruvate, water dikinase: AHTJS_09790.
Pyruvate <=> Acetyl-CoA. Pyruvate + CoA + NAD+ <=> Acetyl-CoA + CO2 + NADH + H+ (R00209, EC 1.2.1.104). Catalysed by pyruvate dehydrogenase E1 component: AHTJS_00755; dihydrolipoyl dehydrogenase: AHTJS_04040; pyruvate dehydrogenase E2 component (dihydrolipoyllysine-residue acetyltransferase): AHTJS_00760.
Oxaloacetate <=> Phosphoenolpyruvate. GTP + Oxaloacetate <=> GDP + Phosphoenolpyruvate + CO2 (R00431, EC 4.1.1.32). Catalysed by phosphoenolpyruvate carboxykinase (GTP): AHTJS_11470.
Oxaloacetate <=> Phosphoenolpyruvate. ITP + Oxaloacetate <=> IDP + Phosphoenolpyruvate + CO2 (R00726, EC 4.1.1.32). Catalysed by phosphoenolpyruvate carboxykinase (GTP): AHTJS_11470.
Feruloyl-CoA <=> 4-Hydroxy-3-methoxyphenyl-beta-hydroxypropanoyl-CoA. Feruloyl-CoA + H2O <=> 4-Hydroxy-3-methoxyphenyl-beta-hydroxypropanoyl-CoA (R05772, EC 4.1.2.61). Catalysed by feruloyl-CoA hydratase/lyase: AHTJS_11620.
4-Hydroxy-3-methoxyphenyl-beta-hydroxypropanoyl-CoA <=> 4-Hydroxy-3-methoxy-benzaldehyde. 4-Hydroxy-3-methoxyphenyl-beta-hydroxypropanoyl-CoA <=> 4-Hydroxy-3-methoxy-benzaldehyde + Acetyl-CoA (R05773, EC 4.1.2.61). Catalysed by feruloyl-CoA hydratase/lyase: AHTJS_11620.
Sinapyl alcohol <=> Syringyl lignin (R03919, EC 1.11.1.21). Catalysed by catalase-peroxidase: AHTJS_14370.
(S)-4-Hydroxymandelate <=> 4-Hydroxyphenylglyoxylate. (S)-4-Hydroxymandelate + Oxygen <=> 4-Hydroxyphenylglyoxylate + Hydrogen peroxide (R06633, EC 1.1.3.46). Catalysed by 4-hydroxymandelate oxidase: AHTJS_02455.
L-Tyrosine <=> 3-(4-Hydroxyphenyl)pyruvate. L-Tyrosine + 2-Oxoglutarate <=> 3-(4-Hydroxyphenyl)pyruvate + L-Glutamate (R00734, EC 2.6.1.1, 2.6.1.57, 2.6.1.9). Catalysed by aspartate aminotransferase: AHTJS_04945; histidinol-phosphate aminotransferase: AHTJS_12900; aromatic-amino-acid transaminase: AHTJS_12645, AHTJS_16340.
Coniferyl alcohol <=> Guaiacyl lignin (R02596, EC 1.11.1.21). Catalysed by catalase-peroxidase: AHTJS_14370.
4-Coumaryl alcohol <=> p-Hydroxyphenyl lignin (R04007, EC 1.11.1.21). Catalysed by catalase-peroxidase: AHTJS_14370.
Dimethylallyl diphosphate <=> tRNA containing 6-isopentenyladenosine. Dimethylallyl diphosphate + tRNA adenine <=> Diphosphate + tRNA containing 6-isopentenyladenosine (R01122, EC 2.5.1.75). Catalysed by tRNA dimethylallyltransferase: AHTJS_09725.
Dimethylallyl diphosphate <=> 1-Hydroxy-2-methyl-2-butenyl 4-diphosphate. Dimethylallyl diphosphate + 2 Oxidized ferredoxin + H2O <=> 1-Hydroxy-2-methyl-2-butenyl 4-diphosphate + 2 Reduced ferredoxin + 2 H+ (R08210, EC 1.17.7.4). Catalysed by 4-hydroxy-3-methylbut-2-en-1-yl diphosphate reductase: AHTJS_01590.
Menaquinone <=> Menaquinol. Menaquinone + H+ + NADH <=> Menaquinol + NAD+ (R02964, EC 1.6.5.2). Catalysed by NAD(P)H dehydrogenase (quinone): AHTJS_07745, AHTJS_09705; NAD(P)H dehydrogenase (quinone): AHTJS_02380, AHTJS_03915, AHTJS_12070.
Phylloquinol <=> Phylloquinone. Phylloquinone + NADH + H+ <=> Phylloquinol + NAD+ (R03816, EC 1.6.5.2). Catalysed by NAD(P)H dehydrogenase (quinone): AHTJS_07745, AHTJS_09705; NAD(P)H dehydrogenase (quinone): AHTJS_02380, AHTJS_03915, AHTJS_12070.
L-Valine <=> 3-Methyl-2-oxobutanoic acid. L-Valine + Pyruvate <=> 3-Methyl-2-oxobutanoic acid + L-Alanine (R01215, EC 2.6.1.66). Catalysed by alanine-synthesizing transaminase: AHTJS_08970.
2-Oxoglutarate <=> Succinyl-CoA. 2-Oxoglutarate + CoA + NAD+ <=> Succinyl-CoA + CO2 + NADH + H+ (R08549, EC 1.2.1.105). Catalysed by 2-oxoglutarate dehydrogenase E1 component: AHTJS_04030; dihydrolipoyl dehydrogenase: AHTJS_04040; 2-oxoglutarate dehydrogenase E2 component (dihydrolipoamide succinyltransferase): AHTJS_04035.
L-Glutamate <=> 2-Oxoglutarate. 2 L-Glutamate + NADP+ <=> L-Glutamine + 2-Oxoglutarate + NADPH + H+ (R00114, EC 1.4.1.13). Catalysed by glutamate synthase (NADPH) large chain: AHTJS_01385; glutamate synthase (NADPH) small chain: AHTJS_01390.
L-Glutamate <=> L-Glutamyl 5-phosphate. ATP + L-Glutamate <=> ADP + L-Glutamyl 5-phosphate (R00239, EC 2.7.2.11). Catalysed by glutamate 5-kinase: AHTJS_05025.
L-Glutamate <=> N-Acetyl-L-glutamate. Acetyl-CoA + L-Glutamate <=> CoA + N-Acetyl-L-glutamate (R00259, EC 2.3.1.1). Catalysed by glutamate N-acetyltransferase / amino-acid N-acetyltransferase: AHTJS_12775; amino-acid N-acetyltransferase: AHTJS_16550.
N-Acetyl-L-glutamate <=> N-Acetyl-L-glutamate 5-phosphate. ATP + N-Acetyl-L-glutamate <=> ADP + N-Acetyl-L-glutamate 5-phosphate (R02649, EC 2.7.2.8). Catalysed by acetylglutamate kinase: AHTJS_11885.
L-Glutamate + L-Aspartate 4-semialdehyde <=> 2-Oxoglutarate + L-2,4-Diaminobutanoate (R06977, EC 2.6.1.76). Catalysed by diaminobutyrate-2-oxoglutarate transaminase: AHTJS_11005, AHTJS_13335.
Links L-2,4-Diaminobutanoate and 1,3-Diaminopropane. L-2,4-Diaminobutanoate <=> 1,3-Diaminopropane + CO2 (R07650, EC 4.1.1.86). Catalysed by L-2,4-diaminobutyrate decarboxylase: AHTJS_11000.
Uroporphyrinogen I <=> Coproporphyrinogen I. Uroporphyrinogen I <=> Coproporphyrinogen I + 4 CO2 (R04972, EC 4.1.1.37). Catalysed by uroporphyrinogen decarboxylase: AHTJS_10605.
Heme <=> Heme O. Heme + H2O + trans,trans-Farnesyl diphosphate <=> Heme O + Diphosphate (R07411, EC 2.5.1.141). Catalysed by heme o synthase: AHTJS_09820.
Heme <=> Biliverdin-IX-delta. Heme + 3 Reduced acceptor + 3 Oxygen <=> Biliverdin-IX-delta + CO + Fe2+ + 3 Acceptor + 3 H2O (R11816, EC 1.14.99.58). Catalysed by heme oxygenase (biliverdin-IX-beta and delta-forming): AHTJS_08015.
3-Phospho-D-glycerate <=> 3-Phospho-D-glyceroyl phosphate. ATP + 3-Phospho-D-glycerate <=> ADP + 3-Phospho-D-glyceroyl phosphate (R01512, EC 2.7.2.3). Catalysed by phosphoglycerate kinase: AHTJS_06880.
3-Phospho-D-glycerate <=> 3-Phosphonooxypyruvate. 3-Phospho-D-glycerate + NAD+ <=> 3-Phosphonooxypyruvate + NADH + H+ (R01513, EC 1.1.1.95). Catalysed by D-3-phosphoglycerate dehydrogenase / 2-oxoglutarate reductase: AHTJS_01710.
L-Serine <=> Pyruvate. L-Serine <=> Pyruvate + Ammonia (R00220, EC 4.3.1.17, 4.3.1.19). Catalysed by L-serine dehydratase: AHTJS_06590; threonine dehydratase: AHTJS_08385.
L-Serine <=> O-Phospho-L-serine. O-Phospho-L-serine + H2O <=> L-Serine + Orthophosphate (R00582, EC 3.1.3.3). Catalysed by phosphoserine phosphatase: AHTJS_00425; phosphoserine / homoserine phosphotransferase: AHTJS_03620.
O-Phospho-L-serine <=> 3-Phosphonooxypyruvate. O-Phospho-L-serine + 2-Oxoglutarate <=> 3-Phosphonooxypyruvate + L-Glutamate (R04173, EC 2.6.1.52). Catalysed by phosphoserine aminotransferase: AHTJS_04515.
L-Cystathionine <=> L-Homocysteine. L-Cystathionine + H2O <=> L-Homocysteine + Ammonia + Pyruvate (R01286, EC 4.4.1.13). Catalysed by cysteine-S-conjugate beta-lyase: AHTJS_02045.
L-Homocysteine <=> L-Methionine. 5-Methyltetrahydrofolate + L-Homocysteine <=> Tetrahydrofolate + L-Methionine (R00946, EC 2.1.1.13). Catalysed by 5-methyltetrahydrofolate--homocysteine methyltransferase: AHTJS_04370.
2-(2'-Methylthio)ethylmalic acid <=> 3-(2'-Methylthio)ethylmalic acid (R08620, EC 4.2.1.170). Catalysed by 3-isopropylmalate/(R)-2-methylmalate dehydratase large subunit: AHTJS_14335.
2-Oxo-5-methylthiopentanoic acid <=> Homomethionine. 2-Oxo-5-methylthiopentanoic acid + L-Amino acid <=> Homomethionine + 2-Oxo acid (R08622, EC 2.6.1.-). Catalysed by branched-chain amino acid aminotransferase: AHTJS_02895.
L-Homocysteine <=> L-Methionine. 5-Methyltetrahydropteroyltri-L-glutamate + L-Homocysteine <=> Tetrahydropteroyltri-L-glutamate + L-Methionine (R04405, EC 2.1.1.14). Catalysed by 5-methyltetrahydropteroyltriglutamate--homocysteine methyltransferase: AHTJS_16130.
2-Phospho-D-glycerate <=> Phosphoenolpyruvate. 2-Phospho-D-glycerate <=> Phosphoenolpyruvate + H2O (R00658, EC 4.2.1.11). Catalysed by enolase 1/2/3: AHTJS_08275.
2-Phospho-D-glycerate <=> 3-Phospho-D-glycerate (R01518, EC 5.4.2.12). Catalysed by 2,3-bisphosphoglycerate-independent phosphoglycerate mutase: AHTJS_15330.
Ammonia <=> L-Glutamine. L-Glutamine + H2O <=> L-Glutamate + Ammonia (R00256, EC 3.5.1.38, 6.3.5.5). Catalysed by carbamoyl-phosphate synthase large subunit: AHTJS_04110; carbamoyl-phosphate synthase small subunit: AHTJS_04115; glutamin-(asparagin-)ase: AHTJS_08975.
L-Proline <=> (S)-1-Pyrroline-5-carboxylate. L-Proline + NAD+ <=> (S)-1-Pyrroline-5-carboxylate + NADH + H+ (R01248, EC 1.5.1.2). Catalysed by pyrroline-5-carboxylate reductase: AHTJS_13035.
L-Proline <=> (S)-1-Pyrroline-5-carboxylate. L-Proline + NADP+ <=> (S)-1-Pyrroline-5-carboxylate + NADPH + H+ (R01251, EC 1.5.1.2). Catalysed by pyrroline-5-carboxylate reductase: AHTJS_13035.
L-Proline <=> (S)-1-Pyrroline-5-carboxylate. L-Proline + Quinone <=> (S)-1-Pyrroline-5-carboxylate + Hydroquinone (R01253, EC 1.5.5.2). Catalysed by RHH-type transcriptional regulator, proline utilization regulon repressor / proline dehydrogenase / delta 1-pyrroline-5-carboxylate dehydrogenase: putA (AHTJS_07050).
ATP + Glycerol <=> ADP + sn-Glycerol 3-phosphate (R00847, EC 2.7.1.30). Catalysed by glycerol kinase: AHTJS_11525.
Links Triacylglycerol and 1,2-Diacyl-sn-glycerol. Triacylglycerol + H2O <=> 1,2-Diacyl-sn-glycerol + Fatty acid (R02250, EC 3.1.1.3). Catalysed by triacylglycerol lipase: AHTJS_01650, AHTJS_09465.
CDP-diacylglycerol <=> Phosphatidylserine. CDP-diacylglycerol + L-Serine <=> CMP + Phosphatidylserine (R01800, EC 2.7.8.8). Catalysed by CDP-diacylglycerol---serine O-phosphatidyltransferase: AHTJS_14045.
Phosphatidylserine <=> Phosphatidylethanolamine. Phosphatidylserine <=> Phosphatidylethanolamine + CO2 (R02055, EC 4.1.1.65). Catalysed by phosphatidylserine decarboxylase: AHTJS_00455.
Phosphatidate <=> CDP-diacylglycerol. CTP + Phosphatidate <=> Diphosphate + CDP-diacylglycerol (R01799, EC 2.7.7.41). Catalysed by phosphatidate cytidylyltransferase: AHTJS_07415.
1,2-Diacyl-sn-glycerol <=> Phosphatidate. ATP + 1,2-Diacyl-sn-glycerol <=> ADP + Phosphatidate (R02240, EC 2.7.1.107). Catalysed by diacylglycerol kinase (ATP): AHTJS_11315.
Links Triacylglycerol and 1,2-Diacyl-sn-glycerol. Triacylglycerol + CoA <=> 1,2-Diacyl-sn-glycerol + Acyl-CoA (R02251, EC 2.3.1.20). Catalysed by wax synthase / diacylglycerol O-acyltransferase: AHTJS_03610.
Phosphatidylcholine <=> (9Z,12Z,15Z)-Octadecatrienoic acid. Phosphatidylcholine + H2O <=> 1-Acyl-sn-glycero-3-phosphocholine + (9Z,12Z,15Z)-Octadecatrienoic acid (R07859, EC 3.1.1.4). Catalysed by phospholipase A1/A2: AHTJS_08405.
Phosphatidylcholine <=> (9Z,12Z,15Z)-Octadecatrienoic acid. Phosphatidylcholine + H2O <=> 2-Acyl-sn-glycero-3-phosphocholine + (9Z,12Z,15Z)-Octadecatrienoic acid (R07860, EC 3.1.1.32). Catalysed by phospholipase A1/A2: AHTJS_08405.
ADP <=> ATP. ATP + NDP <=> ADP + Nucleoside triphosphate (R00331, EC 2.7.4.6). Catalysed by nucleoside-diphosphate kinase: AHTJS_02790.
L-Glutamate 5-semialdehyde <=> L-Glutamyl 5-phosphate. L-Glutamate 5-semialdehyde + Orthophosphate + NADP+ <=> L-Glutamyl 5-phosphate + NADPH + H+ (R03313, EC 1.2.1.41). Catalysed by glutamate-5-semialdehyde dehydrogenase: AHTJS_02530.
sn-Glycerol 3-phosphate <=> Glycerone phosphate. sn-Glycerol 3-phosphate + NAD+ <=> Glycerone phosphate + NADH + H+ (R00842, EC 1.1.1.94). Catalysed by glycerol-3-phosphate dehydrogenase (NAD(P)+): AHTJS_06900.
sn-Glycerol 3-phosphate <=> Glycerone phosphate. sn-Glycerol 3-phosphate + NADP+ <=> Glycerone phosphate + NADPH + H+ (R00844, EC 1.1.1.94). Catalysed by glycerol-3-phosphate dehydrogenase (NAD(P)+): AHTJS_06900.
sn-Glycerol 3-phosphate <=> Glycerone phosphate. sn-Glycerol 3-phosphate + FAD <=> Glycerone phosphate + FADH2 (R00848, EC 1.1.5.3). Catalysed by glycerol-3-phosphate dehydrogenase: AHTJS_11515.
sn-Glycerol 3-phosphate <=> 1-Acyl-sn-glycerol 3-phosphate. sn-Glycerol 3-phosphate + Acyl-CoA <=> 1-Acyl-sn-glycerol 3-phosphate + CoA (R00851, EC 2.3.1.15). Catalysed by glycerol-3-phosphate O-acyltransferase: AHTJS_02000.
D-Ribulose 5-phosphate <=> D-Xylulose 5-phosphate (R01529, EC 5.1.3.1). Catalysed by ribulose-phosphate 3-epimerase: AHTJS_12815.
2-Polyprenyl-6-methoxyphenol <=> 2-Polyprenyl-6-methoxy-1,4-benzoquinone. 2-Polyprenyl-6-methoxyphenol + Oxygen <=> 2-Polyprenyl-6-methoxy-1,4-benzoquinone + H2O (R08773, EC 1.14.13.-). Catalysed by 2-octaprenyl-6-methoxyphenol hydroxylase: AHTJS_10800.
2-Polyprenyl-6-methoxy-1,4-benzoquinone <=> 2-Polyprenyl-3-methyl-6-methoxy-1,4-benzoquinone. 2-Polyprenyl-6-methoxy-1,4-benzoquinone + S-Adenosyl-L-methionine <=> 2-Polyprenyl-3-methyl-6-methoxy-1,4-benzoquinone + S-Adenosyl-L-homocysteine (R08774). Catalysed by demethylmenaquinone methyltransferase / 2-methoxy-6-polyprenyl-1,4-benzoquinol methylase: AHTJS_14715.
2-Polyprenyl-3-methyl-6-methoxy-1,4-benzoquinone <=> 2-Polyprenyl-3-methyl-5-hydroxy-6-methoxy-1,4-benzoquinone. 2-Polyprenyl-3-methyl-6-methoxy-1,4-benzoquinone + Reduced acceptor + Oxygen <=> 2-Polyprenyl-3-methyl-5-hydroxy-6-methoxy-1,4-benzoquinone + Acceptor + H2O (R08775, EC 1.14.13.-). Catalysed by 3-demethoxyubiquinol 3-hydroxylase: AHTJS_09430.
D-Fructose 1,6-bisphosphate <=> Glycerone phosphate + D-Glyceraldehyde 3-phosphate (R01068, EC 4.1.2.13). Catalysed by fructose-bisphosphate aldolase, class II: AHTJS_08770.
D-Glyceraldehyde 3-phosphate <=> Glycerone phosphate (R01015, EC 5.3.1.1). Catalysed by triosephosphate isomerase (TIM): AHTJS_14845.
D-Glyceraldehyde 3-phosphate <=> 3-Phospho-D-glyceroyl phosphate. D-Glyceraldehyde 3-phosphate + Orthophosphate + NAD+ <=> 3-Phospho-D-glyceroyl phosphate + NADH + H+ (R01061, EC 1.2.1.12). Catalysed by glyceraldehyde 3-phosphate dehydrogenase (phosphorylating): AHTJS_09905.
D-Glyceraldehyde 3-phosphate + D-Fructose 6-phosphate <=> D-Erythrose 4-phosphate + D-Xylulose 5-phosphate. D-Fructose 6-phosphate + D-Glyceraldehyde 3-phosphate <=> D-Erythrose 4-phosphate + D-Xylulose 5-phosphate (R01067, EC 2.2.1.1). Catalysed by transketolase: AHTJS_06995.
D-Glyceraldehyde 3-phosphate + Sedoheptulose 7-phosphate <=> D-Xylulose 5-phosphate + D-Ribose 5-phosphate. Sedoheptulose 7-phosphate + D-Glyceraldehyde 3-phosphate <=> D-Ribose 5-phosphate + D-Xylulose 5-phosphate (R01641, EC 2.2.1.1). Catalysed by transketolase: AHTJS_06995.
D-Ribose 5-phosphate <=> 5-Phospho-alpha-D-ribose 1-diphosphate. ATP + D-Ribose 5-phosphate <=> AMP + 5-Phospho-alpha-D-ribose 1-diphosphate (R01049, EC 2.7.6.1). Catalysed by ribose-phosphate pyrophosphokinase: AHTJS_12140.
D-Ribose 5-phosphate <=> D-Ribulose 5-phosphate (R01056, EC 5.3.1.6). Catalysed by ribose 5-phosphate isomerase A: AHTJS_08380.
D-Glyceraldehyde 3-phosphate + Sedoheptulose 7-phosphate <=> D-Erythrose 4-phosphate + D-Fructose 6-phosphate. Sedoheptulose 7-phosphate + D-Glyceraldehyde 3-phosphate <=> D-Erythrose 4-phosphate + D-Fructose 6-phosphate (R08575, EC 2.2.1.2). Catalysed by transaldolase: AHTJS_06625.
D-Fructose 6-phosphate <=> D-Fructose 1,6-bisphosphate. D-Fructose 1,6-bisphosphate + H2O <=> D-Fructose 6-phosphate + Orthophosphate (R00762, EC 3.1.3.11). Catalysed by fructose-1,6-bisphosphatase I: AHTJS_04625.
2-Oxoadipate <=> Glutaryl-CoA. 2-Oxoadipate + CoA + NAD+ <=> Glutaryl-CoA + CO2 + NADH + H+ (R01933, EC 1.2.1.-). Catalysed by dihydrolipoyl dehydrogenase: AHTJS_04040; 2-oxoglutarate dehydrogenase E2 component (dihydrolipoamide succinyltransferase): AHTJS_04035.
Indole <=> L-Tryptophan. L-Serine + Indole <=> L-Tryptophan + H2O (R00674, EC 4.2.1.20). Catalysed by tryptophan synthase alpha chain: AHTJS_03110; tryptophan synthase beta chain: AHTJS_03080.
Shikimate <=> 3-Dehydroshikimate. Shikimate + PQQ <=> 3-Dehydroshikimate + PQQH2 (R02415, EC 1.1.5.8). Catalysed by quinate dehydrogenase (quinone): AHTJS_06230.
Urea <=> Urea-1-carboxylate. ATP + Urea + HCO3- <=> ADP + Orthophosphate + Urea-1-carboxylate (R00774, EC 6.3.4.6). Catalysed by urea/guanidine carboxylase: AHTJS_08070, AHTJS_08185.
Urea-1-carboxylate <=> CO2. Urea-1-carboxylate + H2O <=> 2 CO2 + 2 Ammonia (R00005, EC 3.5.1.54). Catalysed by allophanate hydrolase: AHTJS_08190.
Propanoyl-CoA <=> (S)-Methylmalonyl-CoA. ATP + Propanoyl-CoA + HCO3- <=> ADP + Orthophosphate + (S)-Methylmalonyl-CoA (R01859, EC 6.4.1.3). Catalysed by acetyl-CoA/propionyl-CoA/long-chain acyl-CoA carboxylase, biotin carboxylase, biotin carboxyl carrier protein: AHTJS_06490.
Prephenate <=> 3-(4-Hydroxyphenyl)pyruvate. Prephenate + NAD+ <=> 3-(4-Hydroxyphenyl)pyruvate + CO2 + NADH + H+ (R01728, EC 1.3.1.12). Catalysed by cyclohexadieny/prephenate dehydrogenase / 3-phosphoshikimate 1-carboxyvinyltransferase: AHTJS_09165.
Isocitrate <=> Oxalosuccinate. Isocitrate + NADP+ <=> Oxalosuccinate + NADPH + H+ (R01899, EC 1.1.1.42). Catalysed by isocitrate dehydrogenase: AHTJS_11130, AHTJS_11140.
Oxalosuccinate <=> 2-Oxoglutarate. Oxalosuccinate <=> 2-Oxoglutarate + CO2 (R00268, EC 1.1.1.42). Catalysed by isocitrate dehydrogenase: AHTJS_11130, AHTJS_11140.
(S)-Malate <=> Oxaloacetate. (S)-Malate + Quinone <=> Oxaloacetate + Hydroquinone (R00361, EC 1.1.5.4). Catalysed by malate dehydrogenase (quinone): AHTJS_12680.
(S)-Malate <=> Fumarate. (S)-Malate <=> Fumarate + H2O (R01082, EC 4.2.1.2). Catalysed by fumarate hydratase, class I: AHTJS_02500; fumarate hydratase, class II: AHTJS_07345.
D-Glucose 1-phosphate <=> alpha-D-Glucose 6-phosphate (R00959, EC 5.4.2.2). Catalysed by phosphomannomutase / phosphoglucomutase: AHTJS_11890.
alpha-D-Glucose 6-phosphate <=> beta-D-Glucose 6-phosphate (R02739, EC 5.3.1.9). Catalysed by glucose-6-phosphate isomerase: AHTJS_16360.
alpha-D-Glucose 6-phosphate <=> beta-D-Fructose 6-phosphate (R02740, EC 5.3.1.9). Catalysed by glucose-6-phosphate isomerase: AHTJS_16360.
alpha-D-Glucose 6-phosphate <=> D-Fructose 6-phosphate (R13199, EC 5.3.1.9). Catalysed by glucose-6-phosphate isomerase: AHTJS_16360.
D-Glucose 1-phosphate <=> D-Glucose 6-phosphate (R08639, EC 5.4.2.2). Catalysed by phosphomannomutase / phosphoglucomutase: AHTJS_11890.
D-Glucose <=> D-Glucono-1,5-lactone. D-Glucose + Ubiquinone <=> D-Glucono-1,5-lactone + Ubiquinol (R06620, EC 1.1.5.2). Catalysed by quinoprotein glucose dehydrogenase: AHTJS_03220.
D-Glucose 6-phosphate <=> D-Fructose 6-phosphate (R00771, EC 5.3.1.9). Catalysed by glucose-6-phosphate isomerase: AHTJS_16360.
1D-myo-Inositol 3-phosphate <=> myo-Inositol. 1D-myo-Inositol 3-phosphate + H2O <=> myo-Inositol + Orthophosphate (R01187, EC 3.1.3.25). Catalysed by myo-inositol-1(or 4)-monophosphatase: AHTJS_01925.
Succinate <=> Succinyl-CoA. ATP + Succinate + CoA <=> ADP + Orthophosphate + Succinyl-CoA (R00405, EC 6.2.1.5). Catalysed by succinyl-CoA synthetase alpha subunit: AHTJS_04050; succinyl-CoA synthetase beta subunit: AHTJS_04045.
Succinate <=> Fumarate. Quinone + Succinate <=> Hydroquinone + Fumarate (R02164, EC 1.3.5.1). Catalysed by succinate dehydrogenase flavoprotein subunit: AHTJS_04015; succinate dehydrogenase iron-sulfur subunit: sdhB (AHTJS_04020); succinate dehydrogenase cytochrome b subunit: AHTJS_04005; succinate dehydrogenase membrane anchor subunit: AHTJS_04010.
Succinate <=> Succinyl-CoA. Succinyl-CoA + Acetate <=> Acetyl-CoA + Succinate (R10343, EC 2.8.3.18). Catalysed by succinyl-CoA:acetate CoA-transferase: AHTJS_01130.
L-Threonine <=> 2-Oxobutanoate. L-Threonine <=> 2-Oxobutanoate + Ammonia (R00996, EC 4.3.1.19). Catalysed by threonine dehydratase: AHTJS_08385.
beta-Citronellol <=> (R)-(+)-Citronellal. beta-Citronellol + NAD+ <=> (R)-(+)-Citronellal + NADH + H+ (R10125, EC 1.1.1.-). Catalysed by citronellol/citronellal dehydrogenase: AHTJS_02665; citronellol/citronellal dehydrogenase: AHTJS_06345.
Fe-coproporphyrin III <=> Coproporphyrin III. Fe-coproporphyrin III + 2 H+ <=> Coproporphyrin III + Fe2+ (R11329, EC 4.99.1.9). Catalysed by protoporphyrin/coproporphyrin ferrochelatase: AHTJS_14570.
Aminofructose 6-phosphate <=> Iminoerythrose 4-phosphate. Aminofructose 6-phosphate + D-Ribose 5-phosphate <=> Iminoerythrose 4-phosphate + Sedoheptulose 7-phosphate (R06590, EC 2.2.1.1). Catalysed by transketolase: AHTJS_06995.
AMP <=> ADP. ATP + AMP <=> 2 ADP (R00127, EC 2.7.4.3). Catalysed by adenylate kinase: AHTJS_10925.
IMP <=> 1-(5'-Phosphoribosyl)-5-formamido-4-imidazolecarboxamide. IMP + H2O <=> 1-(5'-Phosphoribosyl)-5-formamido-4-imidazolecarboxamide (R01127, EC 3.5.4.10). Catalysed by phosphoribosylaminoimidazolecarboxamide formyltransferase / IMP cyclohydrolase: AHTJS_10040.
IMP <=> Xanthosine 5'-phosphate. IMP + NAD+ + H2O <=> Xanthosine 5'-phosphate + NADH + H+ (R01130, EC 1.1.1.205). Catalysed by IMP dehydrogenase: AHTJS_00790.
Xanthosine 5'-phosphate <=> Xanthine. Xanthosine 5'-phosphate + Diphosphate <=> Xanthine + 5-Phospho-alpha-D-ribose 1-diphosphate (R02142, EC 2.4.2.8). Catalysed by hypoxanthine phosphoribosyltransferase: AHTJS_16820.
Xanthosine 5'-phosphate <=> Xanthosine. Xanthosine 5'-phosphate + H2O <=> Xanthosine + Orthophosphate (R02719, EC 3.1.3.5). Catalysed by 5'-nucleotidase: AHTJS_03085; 5'/3'-nucleotidase: AHTJS_05580.
Xanthosine <=> Xanthine. Xanthosine + Orthophosphate <=> Xanthine + alpha-D-Ribose 1-phosphate (R02297, EC 2.4.2.1). Catalysed by purine/pyrimidine-nucleoside phosphorylase: AHTJS_14885.
L-Asparagine <=> L-Aspartate. L-Asparagine + H2O <=> L-Aspartate + Ammonia (R00485, EC 3.5.1.1, 3.5.1.38). Catalysed by L-asparaginase: AHTJS_14295; glutamin-(asparagin-)ase: AHTJS_08975.
Sulfate <=> Adenylyl sulfate. ATP + Sulfate <=> Diphosphate + Adenylyl sulfate (R00529, EC 2.7.7.4). Catalysed by sulfate adenylyltransferase subunit 1: AHTJS_05100; sulfate adenylyltransferase subunit 2: AHTJS_05095.
Ethanol <=> Acetaldehyde. Ethanol + NADP+ <=> Acetaldehyde + NADPH + H+ (R00746, EC 1.1.1.2). Catalysed by alcohol/geraniol dehydrogenase (NADP+): AHTJS_00245.
Ethanol <=> Acetaldehyde. Ethanol + NAD+ <=> Acetaldehyde + NADH + H+ (R00754, EC 1.1.1.1). Catalysed by alcohol dehydrogenase: AHTJS_03930, AHTJS_07150; S-(hydroxymethyl)glutathione dehydrogenase / alcohol dehydrogenase: AHTJS_13725; alcohol dehydrogenase: AHTJS_11725.
5-Phosphoribosylamine <=> 5-Phospho-alpha-D-ribose 1-diphosphate. 5-Phosphoribosylamine + Diphosphate + L-Glutamate <=> L-Glutamine + 5-Phospho-alpha-D-ribose 1-diphosphate + H2O (R01072, EC 2.4.2.14). Catalysed by amidophosphoribosyltransferase: AHTJS_06930.
L-Leucine <=> 4-Methyl-2-oxopentanoate. L-Leucine + 2-Oxoglutarate <=> 4-Methyl-2-oxopentanoate + L-Glutamate (R01090, EC 2.6.1.42). Catalysed by branched-chain amino acid aminotransferase: AHTJS_02895.
Butanoyl-CoA <=> Crotonoyl-CoA. Butanoyl-CoA + FAD <=> FADH2 + Crotonoyl-CoA (R01175, EC 1.3.8.1, 1.3.8.7). Catalysed by butyryl-CoA dehydrogenase: AHTJS_16235; acyl-CoA dehydrogenase: AHTJS_02635, AHTJS_07470, AHTJS_16800.
(S)-3-Hydroxybutanoyl-CoA <=> Acetoacetyl-CoA. (S)-3-Hydroxybutanoyl-CoA + NAD+ <=> Acetoacetyl-CoA + NADH + H+ (R01975, EC 1.1.1.35). Catalysed by 3-hydroxyacyl-CoA dehydrogenase / enoyl-CoA hydratase / 3-hydroxybutyryl-CoA epimerase: AHTJS_03190; 3-hydroxyacyl-CoA dehydrogenase / enoyl-CoA hydratase / 3-hydroxybutyryl-CoA epimerase / enoyl-CoA isomerase: AHTJS_14950.
N-Acetylornithine <=> N-Acetyl-L-glutamate 5-semialdehyde. N-Acetylornithine + 2-Oxoglutarate <=> N-Acetyl-L-glutamate 5-semialdehyde + L-Glutamate (R02283, EC 2.6.1.11). Catalysed by acetylornithine/N-succinyldiaminopimelate aminotransferase: AHTJS_08500.
Long-chain alcohol <=> Wax ester. Long-chain acyl-CoA + Long-chain alcohol <=> CoA + Wax ester (R13459, EC 2.3.1.75). Catalysed by wax synthase / diacylglycerol O-acyltransferase: AHTJS_03610.
(S)-3-Hydroxybutanoyl-CoA <=> Crotonoyl-CoA. (S)-3-Hydroxybutanoyl-CoA <=> Crotonoyl-CoA + H2O (R03026, EC 4.2.1.17). Catalysed by enoyl-CoA hydratase: AHTJS_16230; 3-hydroxyacyl-CoA dehydrogenase / enoyl-CoA hydratase / 3-hydroxybutyryl-CoA epimerase: AHTJS_03190; 3-hydroxyacyl-CoA dehydrogenase / enoyl-CoA hydratase / 3-hydroxybutyryl-CoA epimerase / enoyl-CoA isomerase: AHTJS_14950.
(S)-2-Methylbutanoyl-CoA <=> 2-Methylbut-2-enoyl-CoA. (S)-2-Methylbutanoyl-CoA + Acceptor <=> 2-Methylbut-2-enoyl-CoA + Reduced acceptor (R03172, EC 1.3.8.1, 1.3.8.7). Catalysed by butyryl-CoA dehydrogenase: AHTJS_16235; acyl-CoA dehydrogenase: AHTJS_02635, AHTJS_07470, AHTJS_16800.
5-Phosphoribosylamine <=> 5'-Phosphoribosylglycinamide. ATP + 5-Phosphoribosylamine + Glycine <=> ADP + Orthophosphate + 5'-Phosphoribosylglycinamide (R04144, EC 6.3.4.13). Catalysed by phosphoribosylamine---glycine ligase: AHTJS_10045.
5'-Phosphoribosylglycinamide <=> 5'-Phosphoribosyl-N-formylglycinamide. 10-Formyltetrahydrofolate + 5'-Phosphoribosylglycinamide <=> Tetrahydrofolate + 5'-Phosphoribosyl-N-formylglycinamide (R04325, EC 2.1.2.2). Catalysed by phosphoribosylglycinamide formyltransferase 1: AHTJS_04570.
5'-Phosphoribosyl-N-formylglycinamide <=> 2-(Formamido)-N1-(5'-phosphoribosyl)acetamidine. ATP + 5'-Phosphoribosyl-N-formylglycinamide + L-Glutamine + H2O <=> ADP + Orthophosphate + 2-(Formamido)-N1-(5'-phosphoribosyl)acetamidine + L-Glutamate (R04463, EC 6.3.5.3). Catalysed by phosphoribosylformylglycinamidine synthase: AHTJS_04685.
2-(Formamido)-N1-(5'-phosphoribosyl)acetamidine <=> Aminoimidazole ribotide. ATP + 2-(Formamido)-N1-(5'-phosphoribosyl)acetamidine <=> ADP + Orthophosphate + Aminoimidazole ribotide (R04208, EC 6.3.3.1). Catalysed by phosphoribosylformylglycinamidine cyclo-ligase: AHTJS_04575.
Aminoimidazole ribotide <=> 5-Carboxyamino-1-(5-phospho-D-ribosyl)imidazole. ATP + Aminoimidazole ribotide + HCO3- <=> ADP + Orthophosphate + 5-Carboxyamino-1-(5-phospho-D-ribosyl)imidazole (R07404, EC 6.3.4.18). Catalysed by 5-(carboxyamino)imidazole ribonucleotide synthase: AHTJS_16760.
5-Carboxyamino-1-(5-phospho-D-ribosyl)imidazole <=> 1-(5-Phospho-D-ribosyl)-5-amino-4-imidazolecarboxylate (R07405, EC 5.4.99.18). Catalysed by 5-(carboxyamino)imidazole ribonucleotide mutase: AHTJS_16765.
1-(5-Phospho-D-ribosyl)-5-amino-4-imidazolecarboxylate <=> 1-(5'-Phosphoribosyl)-5-amino-4-(N-succinocarboxamide)-imidazole. ATP + 1-(5-Phospho-D-ribosyl)-5-amino-4-imidazolecarboxylate + L-Aspartate <=> ADP + Orthophosphate + 1-(5'-Phosphoribosyl)-5-amino-4-(N-succinocarboxamide)-imidazole (R04591, EC 6.3.2.6). Catalysed by phosphoribosylaminoimidazole-succinocarboxamide synthase: AHTJS_00305.
1-(5'-Phosphoribosyl)-5-amino-4-(N-succinocarboxamide)-imidazole <=> 1-(5'-Phosphoribosyl)-5-amino-4-imidazolecarboxamide. 1-(5'-Phosphoribosyl)-5-amino-4-(N-succinocarboxamide)-imidazole <=> Fumarate + 1-(5'-Phosphoribosyl)-5-amino-4-imidazolecarboxamide (R04559, EC 4.3.2.2). Catalysed by adenylosuccinate lyase: AHTJS_05530.
1-(5'-Phosphoribosyl)-5-amino-4-imidazolecarboxamide <=> 1-(5'-Phosphoribosyl)-5-formamido-4-imidazolecarboxamide. 10-Formyltetrahydrofolate + 1-(5'-Phosphoribosyl)-5-amino-4-imidazolecarboxamide <=> Tetrahydrofolate + 1-(5'-Phosphoribosyl)-5-formamido-4-imidazolecarboxamide (R04560, EC 2.1.2.3). Catalysed by phosphoribosylaminoimidazolecarboxamide formyltransferase / IMP cyclohydrolase: AHTJS_10040.
5'-Phosphoribosylglycinamide <=> 5'-Phosphoribosyl-N-formylglycinamide. Formate + ATP + 5'-Phosphoribosylglycinamide <=> ADP + Orthophosphate + 5'-Phosphoribosyl-N-formylglycinamide (R06974, EC 6.3.1.21). Catalysed by phosphoribosylglycinamide formyltransferase 2: AHTJS_08925.
(2S,3S)-3-Hydroxy-2-methylbutanoyl-CoA <=> 2-Methylacetoacetyl-CoA. (2S,3S)-3-Hydroxy-2-methylbutanoyl-CoA + NAD+ <=> 2-Methylacetoacetyl-CoA + NADH + H+ (R04203, EC 1.1.1.35). Catalysed by 3-hydroxyacyl-CoA dehydrogenase / enoyl-CoA hydratase / 3-hydroxybutyryl-CoA epimerase: AHTJS_03190; 3-hydroxyacyl-CoA dehydrogenase / enoyl-CoA hydratase / 3-hydroxybutyryl-CoA epimerase / enoyl-CoA isomerase: AHTJS_14950.
(2S,3S)-3-Hydroxy-2-methylbutanoyl-CoA <=> 2-Methylbut-2-enoyl-CoA. (2S,3S)-3-Hydroxy-2-methylbutanoyl-CoA <=> 2-Methylbut-2-enoyl-CoA + H2O (R04204, EC 4.2.1.17). Catalysed by enoyl-CoA hydratase: AHTJS_16230; 3-hydroxyacyl-CoA dehydrogenase / enoyl-CoA hydratase / 3-hydroxybutyryl-CoA epimerase: AHTJS_03190; 3-hydroxyacyl-CoA dehydrogenase / enoyl-CoA hydratase / 3-hydroxybutyryl-CoA epimerase / enoyl-CoA isomerase: AHTJS_14950.
2-Octaprenyl-6-methoxy-1,4-benzoquinone <=> 2-Octaprenyl-3-methyl-6-methoxy-1,4-benzoquinone. 2-Octaprenyl-6-methoxy-1,4-benzoquinone + S-Adenosyl-L-methionine <=> 2-Octaprenyl-3-methyl-6-methoxy-1,4-benzoquinone + S-Adenosyl-L-homocysteine (R04990). Catalysed by demethylmenaquinone methyltransferase / 2-methoxy-6-polyprenyl-1,4-benzoquinol methylase: AHTJS_14715.
2-Octaprenyl-3-methyl-5-hydroxy-6-methoxy-1,4-benzoquinone <=> Ubiquinone-8. 2-Octaprenyl-3-methyl-5-hydroxy-6-methoxy-1,4-benzoquinone + S-Adenosyl-L-methionine <=> Ubiquinone-8 + S-Adenosyl-L-homocysteine (R05614, EC 2.1.1.64). Catalysed by 2-polyprenyl-6-hydroxyphenyl methylase / 3-demethylubiquinone-9 3-methyltransferase: AHTJS_16530.
Very-long-chain acyl-CoA <=> Very-long-chain alpha-carboxyacyl-CoA. ATP + Very-long-chain acyl-CoA + HCO3- <=> ADP + Orthophosphate + Very-long-chain alpha-carboxyacyl-CoA (R13256, EC 6.4.1.-). Catalysed by acetyl-CoA/propionyl-CoA/long-chain acyl-CoA carboxylase, biotin carboxylase, biotin carboxyl carrier protein: AHTJS_06490.
UDP-glucose <=> D-Glucose 1-phosphate. UTP + D-Glucose 1-phosphate <=> Diphosphate + UDP-glucose (R00289, EC 2.7.7.9). Catalysed by UTP--glucose-1-phosphate uridylyltransferase: AHTJS_16370.
Enzyme N6-(dihydrolipoyl)lysine + NAD+ <=> Enzyme N6-(lipoyl)lysine + NADH + H+ (R07618, EC 1.8.1.4). Catalysed by dihydrolipoyl dehydrogenase: AHTJS_04040.

Name of this pathway: Biosynthesis of secondary metabolites - Acinetobacter haemolyticus
KEGG pathway ahl01110

Modules complete in this genome:
Valine/isoleucine biosynthesis, pyruvate => valine / 2-oxobutanoate => isoleucine (M00019)
Cysteine biosynthesis, serine => cysteine (M00021)
Shikimate pathway, phosphoenolpyruvate + erythrose-4P => chorismate (M00022)
Tryptophan biosynthesis, chorismate => tryptophan (M00023)
Phenylalanine biosynthesis, chorismate => phenylpyruvate => phenylalanine (M00024)
Histidine biosynthesis, PRPP => histidine (M00026)
Tyrosine biosynthesis, chorismate => arogenate => tyrosine (M00040)
Glyoxylate cycle (M00012)
Pantothenate biosynthesis, valine/L-aspartate => pantothenate (M00119)
Threonine biosynthesis, aspartate => homoserine => threonine (M00018)
Heme biosynthesis, plants and bacteria, glutamate => heme (M00121)
Leucine biosynthesis, 2-oxoisovalerate => 2-oxoisocaproate (M00432)
Siroheme biosynthesis, glutamyl-tRNA => siroheme (M00846)

Related pathways:
Glycolysis / Gluconeogenesis; Citrate cycle (TCA cycle); Pentose phosphate pathway; Ubiquinone and other terpenoid-quinone biosynthesis; Arginine biosynthesis; Purine metabolism; Alanine, aspartate and glutamate metabolism; Glycine, serine and threonine metabolism; Monobactam biosynthesis; Cysteine and methionine metabolism; Valine, leucine and isoleucine degradation; Valine, leucine and isoleucine biosynthesis; Lysine biosynthesis; Carbapenem biosynthesis; Histidine metabolism; Tryptophan metabolism; Phenylalanine, tyrosine and tryptophan biosynthesis; Novobiocin biosynthesis; Cyanoamino acid metabolism; Starch and sucrose metabolism; Streptomycin biosynthesis; Glycerophospholipid metabolism; alpha-Linolenic acid metabolism; Glyoxylate and dicarboxylate metabolism; Butanoate metabolism; Riboflavin metabolism; Pantothenate and CoA biosynthesis; Porphyrin metabolism; Terpenoid backbone biosynthesis; Biosynthesis of various alkaloids; Biosynthesis of various plant secondary metabolites
